One subsystem of KBase model GCF_000026505.1, a genome-scale metabolic model of Lacticaseibacillus rhamnosus GG: 11 reactions and 10 genes.
The model file names no subsystems; reactions are grouped by the subsystem or pathway that their identifiers have in BiGG, VMH, KEGG or MetaCyc, so a group may be only a fragment of its pathway.

- H2O + 5-Methylthioadenosine <-> Adenine + 5-Methylthio-D-ribose in the cytosol. Methylthioadenosine methylthioribohydrolase (EC 3.2.2.16, 3.2.2.9), encoded by LGG_RS06240. KEGG R01401.
- H2O + S-Adenosyl-homocysteine <-> Adenine + S-Ribosylhomocysteine in the cytosol. S-Adenosyl-L-homocysteine homocysteinylribohydrolase (EC 3.2.2.9), encoded by LGG_RS06240. KEGG R00194.
- L-Glutamate + 4-methylthio 2-oxobutyrate <-> 2-Oxoglutarate + L-Methionine in the cytosol. 2-keto-4-methylthiobutyrate transamination (EC 2.6.1.5, 2.6.1.57), encoded by LGG_RS14000. KEGG R07396.
- Homocysteine + 5-Methyltetrahydropteroyltri-L-glutamate <-> L-Methionine + Tetrahydropteroyltri-L-glutamate in the cytosol. 5-Methyltetrahydropteroyltri-L-glutamate:L-homocysteine S-methyltransferase (EC 2.1.1.14), encoded by LGG_RS02825. KEGG R04405.
- H2O + ATP + L-Methionine -> Phosphate + PPi + S-Adenosyl-L-methionine + H+ in the cytosol. ATP:L-methionine S-adenosyltransferase (EC 2.5.1.6), encoded by LGG_RS04055. KEGG R00177.
- H2O + L-Methionine + trdox <-> L-Methionine S-oxide + trdrd in the cytosol. L-methionine:oxidized-thioredoxin S-oxidoreductase (EC 1.8.4.13, 1.8.4.14), encoded by LGG_RS05840 and LGG_RS06720. KEGG R02025.
- Succinyl-CoA + L-Homoserine -> CoA + O-Succinyl-L-homoserine in the cytosol. Succinyl-CoA:L-homoserine O-succinyltransferase (EC 2.3.1.46), encoded by LGG_RS02685. KEGG R01777.
- H2S + O-Succinyl-L-homoserine -> Succinate + Homocysteine in the cytosol. O4-succinyl-L-homoserine:hydrogen sulfide S-(3-amino-3-carboxypropyl)transferase (EC 2.5.1.-, 2.5.1.48), no gene assigned. KEGG R01288.
- Homocysteine + 5-Methyltetrahydrofolate -> L-Methionine + Tetrahydrofolate in the cytosol. 5-Methyltetrahydrofolate:L-homocysteine S-methyltransferase (EC 2.1.1.13), no gene assigned. KEGG R00946.
- H2S + O-Acetyl-L-serine -> Acetate + L-Cysteine in the cytosol. O3-acetyl-L-serine:hydrogen-sulfide 2-amino-2-carboxyethyltransferase (EC 2.5.1.47, 2.5.1.65), encoded by LGG_RS02690. KEGG R00897.
- H2O + L-Cysteine <-> NH3 + Pyruvate + H+ + H2S in the cytosol. L-Cysteine hydrogen-sulfide-lyase (deaminating; pyruvate-forming) (EC 4.1.99.1, 4.4.1.1, 4.4.1.28), encoded by LGG_RS02710 or LGG_RS04125. KEGG R00782.

Genes: LGG_RS06240, LGG_RS02690, LGG_RS02825, LGG_RS02710, LGG_RS04125, LGG_RS04055, LGG_RS05840, LGG_RS06720, LGG_RS14000, LGG_RS02685

Subsystem: Cysteine and methionine metabolism